AGORA2 Helicobacter pylori NQ4216: Miscellaneous
Organism: Helicobacter pylori NQ4216
11 reactions and 19 genes.
Reactions are grouped by the subsystem they have in other AGORA2 strains.

reaction | equation | compartment | EC | gene rule | PMID
Amide hydrolase | Amide + H2O <-> R total + Ammonium | cytoplasm | - | AYS48_RS05270 | -
cyclic 2,3-diphosphoglycerate synthase | 2,3-bisphosphonato-D-glycerate(5-) + ATP + H+ <-> ADP + Cyclic 2,3-bisphospho-D-glycerate + phosphate | cytoplasm | - | AYS48_RS03050 | -
D-Glyceraldehyde 3-phosphate phosphatase | L-arginine + Glyceraldehyde 3-phosphate <-> H+ + L-N2-(2-Carboxyethyl)arginine + phosphate | cytoplasm | - | WP_000346463.1 or AYS48_RS04740 | -
Carboxylic Acid Dissociation | CO2 + H2O <-> H+ + Bicarbonate | cytoplasm | 4.2.1.1 | WP_001872888.1 or AYS48_RS06790 or WP_000650185.1 | -
S-Adenosyl-L-Methionine:tRNA Guanine N7-Methyltransferase; | tRNA-Containing-N7-Methylguanine + S-Adenosyl-L-homocysteine + H+ <-> tRNA-Guanine + S-Adenosyl-L-methionine | cytoplasm | 2.1.1.33 | WP_001872867.1 or WP_001106932.1 or WP_001046265.1 | -
Aminoacyl-tRNA Aminoacylhydrolase | N-Substituted-Aminoacyl-tRNA + H2O -> N-Substituted-Amino-Acid + tRNA | cytoplasm | 3.1.1.29 | AYS48_RS03695 | -
alcohol:NAD+ oxidoreductase | 2-Hydroxymethylnaphthalene + NAD+ <-> 2-Naphthaldehyde + H+ + NADH | cytoplasm | - | AYS48_RS00555 or WP_025446242.1 or AYS48_RS03200 | -
alcohol:NAD+ oxidoreductase | 1-Hydroxymethylnaphthalene + NAD+ <-> 1-Naphthaldehyde + H+ + NADH | cytoplasm | - | AYS48_RS00555 or AYS48_RS03200 or WP_025446242.1 | -
primary_alcohol:NAD+ oxidoreductase | Primary alcohol + NAD+ <-> Aldehyde + H+ + NADH | cytoplasm | - | AYS48_RS00555 or AYS48_RS03200 or WP_025446242.1 | -
Peroxidase (Multiple Substrates) | Hydrogen peroxide + methanol -> formaldehyde + 2 H2O | cytoplasm | 1.11.1.21, 1.11.1.6, 1.11.1.7 | WP_000719515.1 or AYS48_RS03620 or AYS48_RS05835 or WP_000247315.1 or WP_000961637.1 | -
Secondary_alcohol:NAD+ oxidoreductase | Secondary alcohol + NAD+ <-> H+ + Ketone + NADH | cytoplasm | - | AYS48_RS00555 or AYS48_RS03200 or WP_025446242.1 | -

Genes: AYS48_RS05270, AYS48_RS03050, WP_000346463.1, AYS48_RS04740, WP_001872888.1, AYS48_RS06790, WP_000650185.1, WP_001872867.1, WP_001106932.1, WP_001046265.1, AYS48_RS03695, AYS48_RS00555, WP_025446242.1, AYS48_RS03200, WP_000719515.1, AYS48_RS03620, AYS48_RS05835, WP_000247315.1, WP_000961637.1